One subsystem of AGORA2 Bacillus thuringiensis serovar berliner ATCC 10792, a genome-scale metabolic model of Bacillus thuringiensis serovar berliner ATCC 10792, version 2.01: 191 reactions and 33 genes (part 2 of 2).

98. isotetradecanoyl-glycerol-3-phosphate O-acyltransferase, EC 2.3.1.15
   Glycerol 3-phosphate + proton + fa1coa,Iso-C14:0 CoA Isotetradecanoyl-CoA → 1-isotetradecanoyl-sn-glycerol 3-phosphate (12-methyl-tridecanoyl, iso-C14) + Coenzyme A  (cytosol)
   Genes: plsX and plsY
   MetaNetX MNXR28664

99. isotetradecanoyl-1-acylglycerol-3-phosphate O-acyltransferase, EC 2.3.1.51
   1-isotetradecanoyl-sn-glycerol 3-phosphate (12-methyl-tridecanoyl, iso-C14) + fa1coa,Iso-C14:0 CoA Isotetradecanoyl-CoA → Coenzyme A + proton + 1,2-diisotetradecanoyl-sn-glycerol 3-phosphate (12-methyl-tridecanoyl, iso-C14)  (cytosol)
   Genes: BTHUR0008_RS10280 or BTHUR0008_RS01005
   MetaNetX MNXR28673

100. isotetradecanoyl-phosphatidate cytidylyltransferase, EC 2.7.7.41
   CTP + proton + 1,2-diisotetradecanoyl-sn-glycerol 3-phosphate (12-methyl-tridecanoyl, iso-C14) → CDP-1,2-diisotetradecanoylglycerol (12-methyl-tridecanoyl, iso-C14) + Diphosphate  (cytosol)
   Genes: cdsA
   MetaNetX MNXR80503

101. isotetradecanoyl-CDPdiacylglycerolsn-glycerol-3-phosphate 3-phosphatidyltransferase, EC 2.7.8.5
   CDP-1,2-diisotetradecanoylglycerol (12-methyl-tridecanoyl, iso-C14) + Glycerol 3-phosphate → CMP + proton + Phosphatidylglycerophosphate (12-methyltridecanoyl, iso-C14)  (cytosol)
   Genes: pgsA
   MetaNetX MNXR28718

102. isotetradecanoyl-Phosphatidylglycerophosphate phosphohydrolase, EC 3.1.3.27
   Water + Phosphatidylglycerophosphate (12-methyltridecanoyl, iso-C14) → Phosphatidylglycerol (12-methyltridecanoyl, iso-C14) + hydrogenphosphate  (cytosol)
   Genes: BTHUR0008_RS22830 or BTHUR0008_RS06035 or BTHUR0008_RS10720
   MetaNetX MNXR28724

103. isotetradecanoyl-CDPdiacylglycerol-serine O-phosphatidyltransferase, EC 2.7.8.8
   CDP-1,2-diisotetradecanoylglycerol (12-methyl-tridecanoyl, iso-C14) + L-serine → CMP + proton + Phosphatidylserine (12-methyl-tridecanoyl, iso-C14)  (cytosol)
   Genes: pssA or pssA
   MetaNetX MNXR28685

104. isotetradecanoyl-phosphatidylserine decarboxylase, EC 4.1.1.65
   proton + Phosphatidylserine (12-methyl-tridecanoyl, iso-C14) → Carbon dioxide + Phosphatidylethanolamine (12-methyl-tridecanoyl, iso-C14)  (cytosol)
   Genes: BTHUR0008_RS20715
   MetaNetX MNXR28691

105. isopentadecanoyl-glycerol-3-phosphate O-acyltransferase, EC 2.3.1.15
   Glycerol 3-phosphate + proton + fa3coa,Iso-C15:0 CoA Isopentadecanoyl-CoA → 1-isopentadecanoyl-sn-glycerol 3-phosphate (13-methyl-tetradecanoyl, iso-C15) + Coenzyme A  (cytosol)
   Genes: plsY and plsX
   MetaNetX MNXR28665

106. isopentadecanoyl-1-acylglycerol-3-phosphate O-acyltransferase, EC 2.3.1.51
   1-isopentadecanoyl-sn-glycerol 3-phosphate (13-methyl-tetradecanoyl, iso-C15) + fa3coa,Iso-C15:0 CoA Isopentadecanoyl-CoA → Coenzyme A + proton + 1,2-diisopentadecanoyl-sn-glycerol 3-phosphate (13-methyl-tetradecanoyl, iso-C15)  (cytosol)
   Genes: BTHUR0008_RS10280 or BTHUR0008_RS01005
   MetaNetX MNXR28674

107. isopentadecanoyl-phosphatidate cytidylyltransferase, EC 2.7.7.41
   CTP + proton + 1,2-diisopentadecanoyl-sn-glycerol 3-phosphate (13-methyl-tetradecanoyl, iso-C15) → CDP-1,2-diisopentadecanoylglycerol (13-methyl-tetradecanoyl, iso-C15) + Diphosphate  (cytosol)
   Genes: cdsA
   MetaNetX MNXR80504

108. isopentadecanoyl-CDPdiacylglycerolsn-glycerol-3-phosphate 3-phosphatidyltransferase, EC 2.7.8.5
   CDP-1,2-diisopentadecanoylglycerol (13-methyl-tetradecanoyl, iso-C15) + Glycerol 3-phosphate → CMP + proton + Phosphatidylglycerophosphate (13-methyltetradecanoyl, iso-C15)  (cytosol)
   Genes: pgsA
   MetaNetX MNXR28719

109. isopentadecanoyl-Phosphatidylglycerophosphate phosphohydrolase, EC 3.1.3.27
   Water + Phosphatidylglycerophosphate (13-methyltetradecanoyl, iso-C15) → Phosphatidylglycerol (13-methyltetradecanoyl, iso-C15) + hydrogenphosphate  (cytosol)
   Genes: BTHUR0008_RS10720 or BTHUR0008_RS06035 or BTHUR0008_RS22830
   MetaNetX MNXR28725

110. isopentadecanoyl-CDPdiacylglycerol-serine O-phosphatidyltransferase, EC 2.7.8.8
   CDP-1,2-diisopentadecanoylglycerol (13-methyl-tetradecanoyl, iso-C15) + L-serine → CMP + proton + Phosphatidylserine (13-methyl-tetradecanoyl, iso-C15)  (cytosol)
   Genes: pssA or pssA
   MetaNetX MNXR28686

111. isopentadecanoyl-phosphatidylserine decarboxylase, EC 4.1.1.65
   proton + Phosphatidylserine (13-methyl-tetradecanoyl, iso-C15) → Carbon dioxide + Phosphatidylethanolamine (13-methyl-tetradecanoyl, iso-C15)  (cytosol)
   Genes: BTHUR0008_RS20715
   MetaNetX MNXR28692

112. isohexadecanoyl-glycerol-3-phosphate O-acyltransferase, EC 2.3.1.15
   Glycerol 3-phosphate + proton + fa6coa,Iso-C16:0 CoA Isohexadecanoyl-CoA → 1-isohexadecanoyl-sn-glycerol 3-phosphate (14-methyl-pentadecanoyl, iso-C16) + Coenzyme A  (cytosol)
   Genes: plsY and plsX
   MetaNetX MNXR28667

113. isohexadecanoyl-1-acylglycerol-3-phosphate O-acyltransferase, EC 2.3.1.51
   1-isohexadecanoyl-sn-glycerol 3-phosphate (14-methyl-pentadecanoyl, iso-C16) + fa6coa,Iso-C16:0 CoA Isohexadecanoyl-CoA → Coenzyme A + proton + 1,2-diisohexadecanoyl-sn-glycerol 3-phosphate (14-methyl-pentadecanoyl, iso-C16)  (cytosol)
   Genes: BTHUR0008_RS01005 or BTHUR0008_RS10280
   MetaNetX MNXR28676

114. isohexadecanoyl-phosphatidate cytidylyltransferase, EC 2.7.7.41
   CTP + proton + 1,2-diisohexadecanoyl-sn-glycerol 3-phosphate (14-methyl-pentadecanoyl, iso-C16) → CDP-1,2-diisohexadecanoylglycerol (14-methyl-pentadecanoyl, iso-C16) + Diphosphate  (cytosol)
   Genes: cdsA
   MetaNetX MNXR80506

115. isohexadecanoyl-CDPdiacylglycerolsn-glycerol-3-phosphate 3-phosphatidyltransferase, EC 2.7.8.5
   CDP-1,2-diisohexadecanoylglycerol (14-methyl-pentadecanoyl, iso-C16) + Glycerol 3-phosphate → CMP + proton + Phosphatidylglycerophosphate (14-methylpentadecanoyl, iso-C16)  (cytosol)
   Genes: pgsA
   MetaNetX MNXR28721

116. isohexadecanoyl-Phosphatidylglycerophosphate phosphohydrolase, EC 3.1.3.27
   Water + Phosphatidylglycerophosphate (14-methylpentadecanoyl, iso-C16) → Phosphatidylglycerol (14-methylpentadecanoyl, iso-C16) + hydrogenphosphate  (cytosol)
   Genes: BTHUR0008_RS10720 or BTHUR0008_RS22830 or BTHUR0008_RS06035
   MetaNetX MNXR28727

117. isohexadecanoyl-CDPdiacylglycerol-serine O-phosphatidyltransferase, EC 2.7.8.8
   CDP-1,2-diisohexadecanoylglycerol (14-methyl-pentadecanoyl, iso-C16) + L-serine → CMP + proton + Phosphatidylserine (14-methyl-pentadecanoyl, iso-C16)  (cytosol)
   Genes: pssA or pssA
   MetaNetX MNXR28688

118. isohexadecanoyl-phosphatidylserine decarboxylase, EC 4.1.1.65
   proton + Phosphatidylserine (14-methyl-pentadecanoyl, iso-C16) → Carbon dioxide + Phosphatidylethanolamine (14-methyl-pentadecanoyl, iso-C16)  (cytosol)
   Genes: BTHUR0008_RS20715
   MetaNetX MNXR28694

119. isoheptadecanoyl-glycerol-3-phosphate O-acyltransferase, EC 2.3.1.15
   Glycerol 3-phosphate + fa11coa, Iso-C17:0 CoA Isoheptadecanoyl-CoA → 1-isoheptadecanoyl-sn-glycerol 3-phosphate (15-methyl-hexadecanoyl, iso-C17) + Coenzyme A  (cytosol)
   Genes: plsX and plsY
   MetaNetX MNXR28662

120. isoheptadecanoyl-1-acylglycerol-3-phosphate O-acyltransferase, EC 2.3.1.51
   1-isoheptadecanoyl-sn-glycerol 3-phosphate (15-methyl-hexadecanoyl, iso-C17) + fa11coa, Iso-C17:0 CoA Isoheptadecanoyl-CoA → Coenzyme A + 1,2-diisoheptadecanoyl-sn-glycerol 3-phosphate (15-methyl-hexadecanoyl, iso-C17)  (cytosol)
   Genes: BTHUR0008_RS01005 or BTHUR0008_RS10280
   MetaNetX MNXR28672

121. isoheptadecanoyl-phosphatidate cytidylyltransferase, EC 2.7.7.41
   CTP + proton + 1,2-diisoheptadecanoyl-sn-glycerol 3-phosphate (15-methyl-hexadecanoyl, iso-C17) → CDP-1,2-diisoheptadecanoylglycerol (15-methyl-hexadecanoyl, iso-C17) + Diphosphate  (cytosol)
   Genes: cdsA
   MetaNetX MNXR80501

122. isoheptadecanoyl-CDPdiacylglycerolsn-glycerol-3-phosphate 3-phosphatidyltransferase, EC 2.7.8.5
   CDP-1,2-diisoheptadecanoylglycerol (15-methyl-hexadecanoyl, iso-C17) + Glycerol 3-phosphate → CMP + proton + Phosphatidylglycerophosphate (15-methyl-hexadecanoyl, iso-C17)  (cytosol)
   Genes: pgsA
   MetaNetX MNXR28716

123. isoheptadecanoyl-Phosphatidylglycerophosphate phosphohydrolase, EC 3.1.3.27
   Water + Phosphatidylglycerophosphate (15-methyl-hexadecanoyl, iso-C17) → Phosphatidylglycerol (15-methyl-hexadecanoyl, iso-C17) + hydrogenphosphate  (cytosol)
   Genes: BTHUR0008_RS10720 or BTHUR0008_RS06035 or BTHUR0008_RS22830
   MetaNetX MNXR28722

124. isoheptadecanoyl-CDPdiacylglycerol-serine O-phosphatidyltransferase, EC 2.7.8.8
   CDP-1,2-diisoheptadecanoylglycerol (15-methyl-hexadecanoyl, iso-C17) + L-serine → CMP + proton + Phosphatidylserine (15-methyl-hexadecanoyl, iso-C17)  (cytosol)
   Genes: pssA or pssA
   MetaNetX MNXR28683

125. isoheptadecanoyl-phosphatidylserine decarboxylase, EC 4.1.1.65
   proton + Phosphatidylserine (15-methyl-hexadecanoyl, iso-C17) → Carbon dioxide + Phosphatidylethanolamine (15-methyl-hexadecanoyl, iso-C17)  (cytosol)
   Genes: BTHUR0008_RS20715
   MetaNetX MNXR28689

126. isoheptadecanoyl-phosphatidic acid phosphatase, EC 3.1.3.4
   Water + 1,2-diisoheptadecanoyl-sn-glycerol 3-phosphate (15-methyl-hexadecanoyl, iso-C17) → 1,2-Diisoheptadecanoyl-sn-glycerol + hydrogenphosphate  (cytosol)
   MetaNetX MNXR28695

127. isoheptadecanoyl-Diacylglycerol kinase, EC 2.7.1.107
   1,2-Diisoheptadecanoyl-sn-glycerol + ATP → ADP + proton + 1,2-diisoheptadecanoyl-sn-glycerol 3-phosphate (15-methyl-hexadecanoyl, iso-C17)  (cytosol)
   Genes: BTHUR0008_RS20530
   MetaNetX MNXR28710

128. glycerol-3-phosphate cytidylyltransferase, EC 2.7.7.39
   CTP + Glycerol 3-phosphate + proton → CDPglycerol + Diphosphate  (cytosol)
   MetaNetX MNXR99874

129. Glycerol-3-Phosphate Dehydrogenase (NAD), EC 1.1.1.94
   Glycerol 3-phosphate + Nicotinamide adenine dinucleotide ⇌ Dihydroxyacetone phosphate + proton + Nicotinamide adenine dinucleotide - reduced  (cytosol)
   Genes: BTHUR0008_RS07085
   MetaNetX MNXR2438

130. Alkaline Phosphatase, EC 3.1.3.1
   Dihydroxyacetone phosphate + Water → glycerone + hydrogenphosphate  (cytosol)
   Genes: BTHUR0008_RS20755 or BTHUR0008_RS13925
   MetaNetX MNXR662

131. dihydroxyacetone kinase, EC 2.7.1.29
   ATP + glycerone → ADP + Dihydroxyacetone phosphate + proton  (cytosol)
   Genes: dhaK
   MetaNetX MNXR1537

132. glycerol-3-phosphate dehydrogenase (NADP), EC 1.1.1.94
   Glycerol 3-phosphate + Nicotinamide adenine dinucleotide phosphate → Dihydroxyacetone phosphate + proton + Nicotinamide adenine dinucleotide phosphate - reduced  (cytosol)
   Genes: BTHUR0008_RS07085
   Rhea 11099; KEGG R00844; MetaNetX MNXR99877

133. glycerol-3-phosphate dehydrogenase (ubiquinone-8), EC 1.1.99.5
   Glycerol 3-phosphate + Ubiquinone-8 → Dihydroxyacetone phosphate + Ubiquinol-8  (cytosol)
   Genes: glpD
   MetaNetX MNXR69074

134. glycerol-3-phosphate dehydrogenase (menaquinone-8), EC 1.1.99.5
   Glycerol 3-phosphate + Menaquinone 8 → Dihydroxyacetone phosphate + Menaquinol 8  (cytosol)
   Genes: glpD
   MetaNetX MNXR26706

135. glycerol-3-phosphate dehydrogenase (demethylmenaquinone-8), EC 1.1.99.5
   2-Demethylmenaquinone 8 + Glycerol 3-phosphate → 2-Demethylmenaquinol 8 + Dihydroxyacetone phosphate  (cytosol)
   Genes: glpD
   MetaNetX MNXR69075

136. glycerol 3 phosphate dehydrogenase FAD irreversible
   Flavin adenine dinucleotide oxidized + Glycerol 3-phosphate → Dihydroxyacetone phosphate + Flavin adenine dinucleotide reduced  (cytosol)
   Genes: glpD

137. Phosphatidylserine syntase (n-C14:0), EC 2.7.8.8
   CDP-1,2-ditetradecanoylglycerol + L-serine → CMP + proton + phosphatidylserine (ditetradecanoyl, n-C14:0)  (cytosol)
   Genes: pssA or pssA
   MetaNetX MNXR69813

138. Phosphatidylserine decarboxylase (n-C14:0), EC 4.1.1.65
   proton + phosphatidylserine (ditetradecanoyl, n-C14:0) → Carbon dioxide + phosphatidylethanolamine (ditetradecanoyl, n-C14:0)  (cytosol)
   Genes: BTHUR0008_RS20715
   MetaNetX MNXR69802

139. anteisopentadecanoyl-UDP-glucosyltransferase (monoglucosyl)
   1,2-Dianteisopentadecanoyl-sn-glycerol + UDPglucose ⇌ proton + Monoglucosyl-1,2 dianteisopentadecanoylglycerol + UDP  (cytosol)
   Genes: BTHUR0008_RS02245
   MetaNetX MNXR80532

140. anteisopentadecanoyl-UDP-glucosyltransferase (diglucosyl)
   Monoglucosyl-1,2 dianteisopentadecanoylglycerol + UDPglucose ⇌ Diglucosyl-1,2 dianteisopentadecanoylglycerol + proton + UDP  (cytosol)
   Genes: BTHUR0008_RS02245
   MetaNetX MNXR80523

141. apolipoprotein N acyl transferase, EC 2.3.1.-
   Acetyl-CoA + Water + 2,3,4,5-Tetrahydrodipicolinate ⇌ N Acetyl L 2 amino 6 oxopimelate + Coenzyme A  (cytosol)
   Genes: 527031.3.5728.peg
   MetaNetX MNXR7835

142. 6-carboxyhexanoate-CoA ligase, EC 6.2.1.14
   ATP + Coenzyme A + Pimelate → AMP + Pimeloyl-CoA + Diphosphate  (cytosol)
   MetaNetX MNXR1141

143. diacylglycerol kinase (n-C12:0), EC 2.7.1.107
   1,2-Diacyl-sn-glycerol (didodecanoyl, n-C12:0) + ATP → ADP + proton + 1,2-didodecanoyl-sn-glycerol 3-phosphate  (cytosol)
   Genes: BTHUR0008_RS20530
   MetaNetX MNXR94179

144. diacylglycerol kinase (n-C14:0), EC 2.7.1.107
   1,2-Diacyl-sn-glycerol (ditetradecanoyl, n-C14:0) + ATP → ADP + proton + 1,2-ditetradecanoyl-sn-glycerol 3-phosphate  (cytosol)
   Genes: BTHUR0008_RS20530
   MetaNetX MNXR94180

145. diacylglycerol kinase (n-C14:1), EC 2.7.1.107
   1,2-Diacyl-sn-glycerol (ditetradec-7-enoyl, n-C14:1) + ATP → ADP + proton + 1,2-ditetradec-7-enoyl-sn-glycerol 3-phosphate  (cytosol)
   Genes: BTHUR0008_RS20530
   MetaNetX MNXR94181

146. diacylglycerol kinase (n-C16:0), EC 2.7.1.107
   1,2-Diacyl-sn-glycerol (dihexadecanoyl, n-C16:0) + ATP → ADP + proton + 1,2-dihexadecanoyl-sn-glycerol 3-phosphate  (cytosol)
   Genes: BTHUR0008_RS20530
   MetaNetX MNXR82117

147. diacylglycerol kinase (n-C16:1), EC 2.7.1.107
   1,2-Diacyl-sn-glycerol (dihexadec-9-enoyl, n-C16:1) + ATP → ADP + proton + 1,2-dihexadec-9-enoyl-sn-glycerol 3-phosphate  (cytosol)
   Genes: BTHUR0008_RS20530
   MetaNetX MNXR94182

148. diacylglycerol kinase (n-C18:0), EC 2.7.1.107
   1,2-Diacyl-sn-glycerol (dioctadecanoyl, n-C18:0) + ATP → ADP + proton + 1,2-dioctadecanoyl-sn-glycerol 3-phosphate  (cytosol)
   Genes: BTHUR0008_RS20530
   MetaNetX MNXR94183

149. diacylglycerol kinase (n-C18:1), EC 2.7.1.107
   1,2-Diacyl-sn-glycerol (dioctadec-11-enoyl, n-C18:1) + ATP → ADP + proton + 1,2-dioctadec-11-enoyl-sn-glycerol 3-phosphate  (cytosol)
   Genes: BTHUR0008_RS20530
   MetaNetX MNXR94184

150. Glycerophosphodiester Phosphodiesterase (Glycerophosphocholine), EC 3.1.4.2, 3.1.4.46
   sn-Glycero-3-phosphocholine + Water → Choline + Glycerol 3-phosphate + proton  (cytosol)
   Genes: (BTHUR0008_RS25965 or BTHUR0008_RS02605 or BTHUR0008_RS19875) or (BTHUR0008_RS12275 or BTHUR0008_RS16255)
   Rhea 16064; KEGG R01030; MetaNetX MNXR100410

151. anteisopentadecanoyl-Diacylglycerol kinase, EC 2.7.1.107
   1,2-Dianteisopentadecanoyl-sn-glycerol + ATP → ADP + proton + 1,2-dianteisopentadecanoyl-sn-glycerol 3-phosphate (12-methyl-tetradecanoyl, anteiso-C15)  (cytosol)
   Genes: BTHUR0008_RS20530
   MetaNetX MNXR28714

152. isohexadecanoyl-Diacylglycerol kinase, EC 2.7.1.107
   1,2-Diisohexadecanoyl-sn-glycerol + ATP → ADP + proton + 1,2-diisohexadecanoyl-sn-glycerol 3-phosphate (14-methyl-pentadecanoyl, iso-C16)  (cytosol)
   Genes: BTHUR0008_RS20530
   MetaNetX MNXR28715

153. isopentadecanoyl-Diacylglycerol kinase, EC 2.7.1.107
   1,2-Diisopentadecanoyl-sn-glycerol + ATP → ADP + proton + 1,2-diisopentadecanoyl-sn-glycerol 3-phosphate (13-methyl-tetradecanoyl, iso-C15)  (cytosol)
   Genes: BTHUR0008_RS20530
   MetaNetX MNXR28713

154. isotetradecanoyl-Diacylglycerol kinase, EC 2.7.1.107
   1,2-Diisotetradecanoyl-sn-glycerol + ATP → ADP + proton + 1,2-diisotetradecanoyl-sn-glycerol 3-phosphate (12-methyl-tridecanoyl, iso-C14)  (cytosol)
   Genes: BTHUR0008_RS20530
   MetaNetX MNXR28712

155. Lysophospholipase L1 (2-acylglycerophosphoethanolamine, n-C12:0), EC 3.1.1.5
   1-Acyl-sn-glycero-3-phosphoethanolamine (n-C12:0) + Water → laurate + sn-Glycero-3-phosphoethanolamine + proton  (cytosol)
   Genes: BTHUR0008_RS08530 or BTHUR0008_RS22820
   MetaNetX MNXR94194

156. Glycerophosphodiester phosphodiesterase (Glycerophosphoethanolamine), EC 3.1.4.46
   sn-Glycero-3-phosphoethanolamine + Water → Ethanolamine + Glycerol 3-phosphate + proton  (cytosol)
   Genes: (BTHUR0008_RS02605 or BTHUR0008_RS19875 or BTHUR0008_RS25965) or (BTHUR0008_RS12275 or BTHUR0008_RS16255)
   MetaNetX MNXR2803

157. Lysophospholipase L1 (2-acylglycerophosphoethanolamine, n-C14:0), EC 3.1.1.5
   1-Acyl-sn-glycero-3-phosphoethanolamine (n-C14:0) + Water → sn-Glycero-3-phosphoethanolamine + proton + tetradecanoate (n-C14:0)  (cytosol)
   Genes: BTHUR0008_RS08530 or BTHUR0008_RS22820
   MetaNetX MNXR3277

158. Lysophospholipase L1 (2-acylglycerophosphoethanolamine, n-C14:1), EC 3.1.1.5
   1-Acyl-sn-glycero-3-phosphoethanolamine (n-C14:1) + Water → sn-Glycero-3-phosphoethanolamine + proton + tetradecenoate (n-C14:1)  (cytosol)
   Genes: BTHUR0008_RS22820 or BTHUR0008_RS08530
   MetaNetX MNXR94195

159. Lysophospholipase L1 (2-acylglycerophosphoethanolamine, n-C16:0), EC 3.1.1.5
   1-Acyl-sn-glycero-3-phosphoethanolamine (n-C16:0) + Water → sn-Glycero-3-phosphoethanolamine + proton + Hexadecanoate (n-C16:0)  (cytosol)
   Genes: BTHUR0008_RS22820 or BTHUR0008_RS08530
   MetaNetX MNXR3279

160. Lysophospholipase L1 (2-acylglycerophosphoethanolamine, n-C16:1), EC 3.1.1.5
   1-Acyl-sn-glycero-3-phosphoethanolamine (n-C16:1) + Water → sn-Glycero-3-phosphoethanolamine + proton + Hexadecenoate (n-C16:1)  (cytosol)
   Genes: BTHUR0008_RS22820 or BTHUR0008_RS08530
   MetaNetX MNXR94196

161. Lysophospholipase L1 (2-acylglycerophosphoethanolamine, n-C18:0), EC 3.1.1.5
   1-Acyl-sn-glycero-3-phosphoethanolamine (n-C18:0) + Water → sn-Glycero-3-phosphoethanolamine + proton + octadecanoate (n-C18:0)  (cytosol)
   Genes: BTHUR0008_RS22820 or BTHUR0008_RS08530
   MetaNetX MNXR80382

162. Lysophospholipase L1 (2-acylglycerophosphoethanolamine, n-C18:1), EC 3.1.1.5
   1-Acyl-sn-glycero-3-phosphoethanolamine (n-C18:1) + Water → sn-Glycero-3-phosphoethanolamine + proton + octadecenoate (n-C18:1)  (cytosol)
   Genes: BTHUR0008_RS08530 or BTHUR0008_RS22820
   MetaNetX MNXR80383

163. Lysophospholipase L1 (2-acylglycerophosphoglycerol, n-C12:0), EC 3.1.1.5
   1-Acyl-sn-glycero-3-phosphoglycerol (n-C12:0) + Water → laurate + Glycerophosphoglycerol + proton  (cytosol)
   Genes: BTHUR0008_RS22820 or BTHUR0008_RS08530
   MetaNetX MNXR94197

164. Glycerophosphodiester phosphodiesterase (Glycerophosphoglycerol), EC 3.1.4.46
   Glycerophosphoglycerol + Water → Glycerol 3-phosphate + Glycerol + proton  (cytosol)
   Genes: (BTHUR0008_RS25965 or BTHUR0008_RS02605 or BTHUR0008_RS19875) or (BTHUR0008_RS16255 or BTHUR0008_RS12275)
   MetaNetX MNXR69183

165. Lysophospholipase L1 (2-acylglycerophosphoglycerol, n-C14:0), EC 3.1.1.5
   1-Acyl-sn-glycero-3-phosphoglycerol (n-C14:0) + Water → Glycerophosphoglycerol + proton + tetradecanoate (n-C14:0)  (cytosol)
   Genes: BTHUR0008_RS08530 or BTHUR0008_RS22820
   MetaNetX MNXR94198

166. Lysophospholipase L1 (2-acylglycerophosphoglycerol, n-C14:1), EC 3.1.1.5
   1-Acyl-sn-glycero-3-phosphoglycerol (n-C14:1) + Water → Glycerophosphoglycerol + proton + tetradecenoate (n-C14:1)  (cytosol)
   Genes: BTHUR0008_RS08530 or BTHUR0008_RS22820
   MetaNetX MNXR94199

167. Lysophospholipase L1 (2-acylglycerophosphoglycerol, n-C16:0), EC 3.1.1.5
   1-Acyl-sn-glycero-3-phosphoglycerol (n-C16:0) + Water → Glycerophosphoglycerol + proton + Hexadecanoate (n-C16:0)  (cytosol)
   Genes: BTHUR0008_RS08530 or BTHUR0008_RS22820
   MetaNetX MNXR94200

168. Lysophospholipase L1 (2-acylglycerophosphoglycerol, n-C16:1), EC 3.1.1.5
   1-Acyl-sn-glycero-3-phosphoglycerol (n-C16:1) + Water → Glycerophosphoglycerol + proton + Hexadecenoate (n-C16:1)  (cytosol)
   Genes: BTHUR0008_RS22820 or BTHUR0008_RS08530
   MetaNetX MNXR94201

169. Lysophospholipase L1 (2-acylglycerophosphoglycerol, n-C18:0), EC 3.1.1.5
   1-Acyl-sn-glycero-3-phosphoglycerol (n-C18:0) + Water → Glycerophosphoglycerol + proton + octadecanoate (n-C18:0)  (cytosol)
   Genes: BTHUR0008_RS22820 or BTHUR0008_RS08530
   MetaNetX MNXR94202

170. Lysophospholipase L1 (2-acylglycerophosphoglycerol, n-C18:1), EC 3.1.1.5
   1-Acyl-sn-glycero-3-phosphoglycerol (n-C18:1) + Water → Glycerophosphoglycerol + proton + octadecenoate (n-C18:1)  (cytosol)
   Genes: BTHUR0008_RS08530 or BTHUR0008_RS22820
   MetaNetX MNXR69346

171. Lysophospholipase L2 (2-acylglycerophosphotidate, n-C12:0), EC 3.1.1.5
   2-dodecanoyl-sn-glycerol 3-phosphate + Water → laurate + Glycerol 3-phosphate + 2 proton  (cytosol)
   Genes: BTHUR0008_RS08530 or BTHUR0008_RS22820
   MetaNetX MNXR69347

172. Lysophospholipase L2 (2-acylglycerophosphotidate, n-C14:0), EC 3.1.1.5
   2-tetradecanoyl-sn-glycerol 3-phosphate + Water → Glycerol 3-phosphate + 2 proton + tetradecanoate (n-C14:0)  (cytosol)
   Genes: BTHUR0008_RS22820 or BTHUR0008_RS08530
   MetaNetX MNXR69348

173. Lysophospholipase L2 (2-acylglycerophosphotidate, n-C14:1), EC 3.1.1.5
   2-tetradec-7-enoyl-sn-glycerol 3-phosphate + Water → Glycerol 3-phosphate + 2 proton + tetradecenoate (n-C14:1)  (cytosol)
   Genes: BTHUR0008_RS22820 or BTHUR0008_RS08530
   MetaNetX MNXR69349

174. Lysophospholipase L2 (2-acylglycerophosphotidate, n-C16:0), EC 3.1.1.5
   2-hexadecanoyl-sn-glycerol 3-phosphate + Water → Glycerol 3-phosphate + 2 proton + Hexadecanoate (n-C16:0)  (cytosol)
   Genes: BTHUR0008_RS22820 or BTHUR0008_RS08530
   MetaNetX MNXR83224

175. Lysophospholipase L2 (2-acylglycerophosphotidate, n-C16:1), EC 3.1.1.5
   2-hexadec-9-enoyl-sn-glycerol 3-phosphate + Water → Glycerol 3-phosphate + 2 proton + Hexadecenoate (n-C16:1)  (cytosol)
   Genes: BTHUR0008_RS08530 or BTHUR0008_RS22820
   MetaNetX MNXR80385

176. Lysophospholipase L2 (2-acylglycerophosphotidate, n-C18:0), EC 3.1.1.5
   2-octadecanoyl-sn-glycerol 3-phosphate + Water → Glycerol 3-phosphate + 2 proton + octadecanoate (n-C18:0)  (cytosol)
   Genes: BTHUR0008_RS22820 or BTHUR0008_RS08530
   MetaNetX MNXR83225

177. Lysophospholipase L2 (2-acylglycerophosphotidate, n-C18:1), EC 3.1.1.5
   2-octadec-11-enoyl-sn-glycerol 3-phosphate + Water → Glycerol 3-phosphate + 2 proton + octadecenoate (n-C18:1)  (cytosol)
   Genes: BTHUR0008_RS22820 or BTHUR0008_RS08530
   MetaNetX MNXR69352

178. Lysophospholipase L2 (2-acylglycerophosphoethanolamine, n-C12:0), EC 3.1.1.5
   2-Acyl-sn-glycero-3-phosphoethanolamine (n-C12:0) + Water → laurate + sn-Glycero-3-phosphoethanolamine + proton  (cytosol)
   Genes: BTHUR0008_RS08530 or BTHUR0008_RS22820
   MetaNetX MNXR94217

179. Lysophospholipase L2 (2-acylglycerophosphoethanolamine, n-C14:0), EC 3.1.1.5
   2-Acyl-sn-glycero-3-phosphoethanolamine (n-C14:0) + Water → sn-Glycero-3-phosphoethanolamine + proton + tetradecanoate (n-C14:0)  (cytosol)
   Genes: BTHUR0008_RS22820 or BTHUR0008_RS08530
   MetaNetX MNXR3312

180. Lysophospholipase L2 (2-acylglycerophosphoethanolamine, n-C14:1), EC 3.1.1.5
   2-Acyl-sn-glycero-3-phosphoethanolamine (n-C14:1) + Water → sn-Glycero-3-phosphoethanolamine + proton + tetradecenoate (n-C14:1)  (cytosol)
   Genes: BTHUR0008_RS22820 or BTHUR0008_RS08530
   MetaNetX MNXR94218

181. Lysophospholipase L2 (2-acylglycerophosphoethanolamine, n-C16:0), EC 3.1.1.5
   2-Acyl-sn-glycero-3-phosphoethanolamine (n-C16:0) + Water → sn-Glycero-3-phosphoethanolamine + proton + Hexadecanoate (n-C16:0)  (cytosol)
   Genes: BTHUR0008_RS22820 or BTHUR0008_RS08530
   MetaNetX MNXR69370

182. Lysophospholipase L2 (2-acylglycerophosphoethanolamine, n-C16:1), EC 3.1.1.5
   2-Acyl-sn-glycero-3-phosphoethanolamine (n-C16:1) + Water → sn-Glycero-3-phosphoethanolamine + proton + Hexadecenoate (n-C16:1)  (cytosol)
   Genes: BTHUR0008_RS08530 or BTHUR0008_RS22820
   MetaNetX MNXR94219

183. Lysophospholipase L2 (2-acylglycerophosphoethanolamine, n-C18:0), EC 3.1.1.5
   2-Acyl-sn-glycero-3-phosphoethanolamine (n-C18:0) + Water → sn-Glycero-3-phosphoethanolamine + proton + octadecanoate (n-C18:0)  (cytosol)
   Genes: BTHUR0008_RS22820 or BTHUR0008_RS08530
   MetaNetX MNXR69371

184. Lysophospholipase L2 (2-acylglycerophosphoethanolamine, n-C18:1), EC 3.1.1.5
   2-Acyl-sn-glycero-3-phosphoethanolamine (n-C18:1) + Water → sn-Glycero-3-phosphoethanolamine + proton + octadecenoate (n-C18:1)  (cytosol)
   Genes: BTHUR0008_RS08530 or BTHUR0008_RS22820
   MetaNetX MNXR94220

185. Lysophospholipase L2 (2-acylglycerophosphoglycerol, n-C12:0), EC 3.1.1.5
   2-Acyl-sn-glycero-3-phosphoglycerol (n-C12:0) + Water → laurate + Glycerophosphoglycerol + proton  (cytosol)
   Genes: BTHUR0008_RS08530 or BTHUR0008_RS22820
   MetaNetX MNXR94221

186. Lysophospholipase L2 (2-acylglycerophosphoglycerol, n-C14:0), EC 3.1.1.5
   2-Acyl-sn-glycero-3-phosphoglycerol (n-C14:0) + Water → Glycerophosphoglycerol + proton + tetradecanoate (n-C14:0)  (cytosol)
   Genes: BTHUR0008_RS08530 or BTHUR0008_RS22820
   MetaNetX MNXR94222

187. Lysophospholipase L2 (2-acylglycerophosphoglycerol, n-C14:1), EC 3.1.1.5
   2-Acyl-sn-glycero-3-phosphoglycerol (n-C14:1) + Water → Glycerophosphoglycerol + proton + tetradecenoate (n-C14:1)  (cytosol)
   Genes: BTHUR0008_RS22820 or BTHUR0008_RS08530
   MetaNetX MNXR94223

188. Lysophospholipase L2 (2-acylglycerophosphoglycerol, n-C16:0), EC 3.1.1.5
   2-Acyl-sn-glycero-3-phosphoglycerol (n-C16:0) + Water → Glycerophosphoglycerol + proton + Hexadecanoate (n-C16:0)  (cytosol)
   Genes: BTHUR0008_RS08530 or BTHUR0008_RS22820
   MetaNetX MNXR94224

189. Lysophospholipase L2 (2-acylglycerophosphoglycerol, n-C16:1), EC 3.1.1.5
   2-Acyl-sn-glycero-3-phosphoglycerol (n-C16:1) + Water → Glycerophosphoglycerol + proton + Hexadecenoate (n-C16:1)  (cytosol)
   Genes: BTHUR0008_RS22820 or BTHUR0008_RS08530
   MetaNetX MNXR94225

190. Lysophospholipase L2 (2-acylglycerophosphoglycerol, n-C18:0), EC 3.1.1.5
   2-Acyl-sn-glycero-3-phosphoglycerol (n-C18:0) + Water → Glycerophosphoglycerol + proton + octadecanoate (n-C18:0)  (cytosol)
   Genes: BTHUR0008_RS08530 or BTHUR0008_RS22820
   MetaNetX MNXR94226

191. Lysophospholipase L2 (2-acylglycerophosphoglycerol, n-C18:1), EC 3.1.1.5
   2-Acyl-sn-glycero-3-phosphoglycerol (n-C18:1) + Water → Glycerophosphoglycerol + proton + octadecenoate (n-C18:1)  (cytosol)
   Genes: BTHUR0008_RS22820 or BTHUR0008_RS08530
   MetaNetX MNXR94227

Subsystem: Glycerophospholipid metabolism